One subsystem of AGORA2 Escherichia coli KTE158, a genome-scale metabolic model of Escherichia coli KTE158, version 2.01: 31 reactions and 44 genes.

1. 5-dehydro-D-gluconate reductase, EC 1.1.1.69
   5-Dehydro-D-gluconate + H+ + NADPH ⇌ D-gluconate + NADP+  (cytosol)
   Genes: A31C_RS20695 or WP_000998695.1

2. Gluconate dehydratase, EC 4.2.1.39
   D-gluconate → 2-Dehydro-3-deoxy-D-gluconate + H2O  (cytosol)
   Genes: WP_001273738.1

3. gluconokinase, EC 2.7.1.12
   ATP + D-gluconate → 6-Phospho-D-gluconate + ADP + H+  (cytosol)
   Genes: (A31C_RS02260 or A31C_RS20685 or WP_000108330.1) or (A31C_RS02260 or A31C_RS20685 or WP_000108330.1)

4. 6-phosphogluconate dehydratase, EC 4.2.1.12
   6-Phospho-D-gluconate → 2-Dehydro-3-deoxy-D-gluconate 6-phosphate + H2O  (cytosol)
   Genes: 1182731.3.2665_2.peg

5. 2-dehydro-3-deoxy-phosphogluconate aldolase, EC 4.1.2.14
   2-Dehydro-3-deoxy-D-gluconate 6-phosphate → Glyceraldehyde 3-phosphate + Pyruvate  (cytosol)

6. 2-Deoxy-D-ribose-5-phosphate acetaldehyde-lyase, EC 4.1.2.4
   2-deoxy-D-ribose 5-phosphate(2-) ⇌ Acetaldehyde + Glyceraldehyde 3-phosphate  (cytosol)
   Genes: A31C_RS20015 or WP_000776031.1

7. Transaldolase, EC 2.2.1.2
   Glyceraldehyde 3-phosphate + Sedoheptulose 7-phosphate ⇌ D-Erythrose 4-phosphate + D-Fructose 6-phosphate  (cytosol)
   Genes: 1182731.3.3293_41.peg or 1182731.3.628_41.peg

8. Sedoheptulose 1,7-bisphosphate D-glyceraldehyde-3-phosphate-lyase, EC 4.1.2.13
   Sedoheptulose 1,7-bisphosphate ⇌ Dihydroxyacetone phosphate + D-Erythrose 4-phosphate  (cytosol)
   Genes: A31C_RS04920 or A31C_RS08805 or WP_000440775.1

9. Transketolase, EC 2.2.1.1
   D-Erythrose 4-phosphate + D-xylulose 5-phosphate(2-) ⇌ D-Fructose 6-phosphate + Glyceraldehyde 3-phosphate  (cytosol)
   Genes: 1182731.3.3294_42.peg or 1182731.3.3775_42.peg

10. D-xylulose-5-phosphate:thiamin diphosphate glycolaldehydetransferase
   H+ + Thiamine diphosphate + D-xylulose 5-phosphate(2-) ⇌ alpha,beta-Dihydroxyethyl-ThDP + Glyceraldehyde 3-phosphate  (cytosol)
   Genes: WP_000006832.1

11. Transketolase, EC 2.2.1.1
   alpha-D-Ribose 5-phosphate + D-xylulose 5-phosphate(2-) ⇌ Glyceraldehyde 3-phosphate + Sedoheptulose 7-phosphate  (cytosol)
   Genes: 1182731.3.3294_42.peg or 1182731.3.3775_42.peg

12. ATPSedoheptulose 7-phosphate 1-phosphotransferase, EC 2.7.1.11
   ATP + Sedoheptulose 7-phosphate → ADP + H+ + Sedoheptulose 1,7-bisphosphate  (cytosol)
   Genes: A31C_RS22435

13. Phosphogluconate Dehydrogenase, EC 1.1.1.351, 1.1.1.44
   6-Phospho-D-gluconate + NADP+ → CO2 + NADPH + D-ribulose 5-phosphate(2-)  (cytosol)
   Genes: 1182731.3.2844_18.peg

14. Ribulose 5-Phosphate 3-Epimerase, EC 5.1.3.1
   D-ribulose 5-phosphate(2-) ⇌ D-xylulose 5-phosphate(2-)  (cytosol)
   Genes: A31C_RS02535 or WP_000816280.1

15. Ribose-5-Phosphate Isomerase, EC 5.3.1.6
   alpha-D-Ribose 5-phosphate ⇌ D-ribulose 5-phosphate(2-)  (cytosol)
   Genes: 1182731.3.251_40.peg

16. Deoxyribokinase, EC 2.7.1.15
   ATP + 2-deoxy-D-ribose → 2-deoxy-D-ribose 5-phosphate(2-) + ADP + H+  (cytosol)
   Genes: WP_001309865.1 or A31C_RS00445 or WP_000621642.1

17. 2-Deoxy-D-Ribose 1-Phosphate 1, 5-Phosphomutase Ec:5.4.2.7
   2-Deoxy-D-ribose 1-phosphate ⇌ 2-deoxy-D-ribose 5-phosphate(2-)  (cytosol)
   Genes: (WP_000816471.1 or A31C_RS20005 or WP_000090575.1) or A31C_RS21295

18. glucose 6-phosphate dehydrogenase
   D-Glucose 6-phosphate + NADP+ → 6-phospho-D-glucono-1,5-lactone + H+ + NADPH  (cytosol)
   Genes: WP_000301727.1 or A31C_RS10170

19. 6-Phosphogluconolactonase, EC 3.1.1.31
   6-phospho-D-glucono-1,5-lactone + H2O → 6-Phospho-D-gluconate + H+  (cytosol)
   Genes: 1182731.3.1475_32.peg

20. Glucose dehydrogenase (ubiquinone-8 as acceptor), periplasmatic
   D-glucose [periplasm] + H2O [periplasm] + Ubiquinone-8 [cytosol] → D-gluconate [periplasm] + H+ [periplasm] + Ubiquinol-8 [cytosol]

21. beta-D-Glucose:quinone 1-oxoreductase (menaquinone)
   beta D-glucose + Menaquinone 8 ⇌ Gluconolactone + Menaquinol 8  (cytosol)
   Genes: 1182731.3.749_17.peg

22. beta-D-Glucose:quinone 1-oxoreductase (ubiquinone), irreversible
   beta D-glucose + Ubiquinone-8 → Gluconolactone + Ubiquinol-8  (cytosol)
   Genes: 1182731.3.749_17.peg

23. ATP:Sedoheptulose 1-Phosphotransferase, EC 2.7.1.3
   Sedoheptulose + ATP ⇌ Sedoheptulose 1-phosphate + ADP + H+  (cytosol)
   Genes: A31C_RS22150

24. L-idonate 5-dehydrogenase, EC 1.1.1.264
   5-Dehydro-D-gluconate + H+ + NADH ⇌ L-Idonate + NAD+  (cytosol)
   Genes: (WP_000106034.1 or WP_001197411.1 or A31C_RS20690) or (A31C_RS20690 or WP_000106034.1 or WP_001197411.1)

25. L-indonate 5-dehydrogenase (NADP), EC 1.1.1.264
   5-Dehydro-D-gluconate + H+ + NADPH → L-Idonate + NADP+  (cytosol)
   Genes: (A31C_RS20690 or WP_000106034.1 or WP_001197411.1) or (WP_001197411.1 or WP_000106034.1 or A31C_RS20690)

26. Phosphopentomutase, EC 5.4.2.-, 5.4.2.2, 5.4.2.7
   alpha-D-Ribose 1-phosphate ⇌ alpha-D-Ribose 5-phosphate  (cytosol)
   Genes: (WP_000816471.1 or WP_000090575.1 or A31C_RS20005) or A31C_RS21295

27. Phosphoribosylpyrophosphate Synthetase, EC 2.7.6.1
   ATP + alpha-D-Ribose 5-phosphate ⇌ AMP + H+ + 5-Phospho-alpha-D-ribose 1-diphosphate  (cytosol)
   Genes: A31C_RS13205 or WP_001298109.1

28. Ribokinase, EC 2.7.1.15
   ATP + D-ribose → ADP + H+ + alpha-D-Ribose 5-phosphate  (cytosol)
   Genes: A31C_RS00445 or WP_001309865.1 or WP_000621642.1

29. D-Ribulokinase, EC 2.7.1.47
   ATP + D-ribulose → ADP + H+ + D-ribulose 5-phosphate(2-)  (cytosol)
   Genes: (WP_000951845.1 or A31C_RS19590) or (WP_001195596.1 or A31C_RS08770)

30. L-ribulokinase (L-ribulose), EC 2.7.1.16
   ATP + L-Ribulose → ADP + H+ + L-Ribulose 5-phosphate  (cytosol)
   Genes: WP_000951845.1 or A31C_RS19590

31. Xylulokinase, EC 2.7.1.17
   ATP + D-xylulose → ADP + H+ + D-xylulose 5-phosphate(2-)  (cytosol)
   Genes: A31C_RS01430

Genes: A31C_RS20695, WP_000998695.1, WP_001309865.1, A31C_RS00445, WP_000621642.1, A31C_RS20015, WP_000776031.1, 1182731.3.2665_2.peg, A31C_RS04920, A31C_RS08805, WP_000440775.1, WP_000301727.1, A31C_RS10170, WP_001273738.1, 1182731.3.2844_18.peg, A31C_RS02260, A31C_RS20685, WP_000108330.1, 1182731.3.749_17.peg, A31C_RS22150, WP_000106034.1, WP_001197411.1, A31C_RS20690, A31C_RS22435, 1182731.3.1475_32.peg, WP_000816471.1, WP_000090575.1, A31C_RS20005, A31C_RS21295, A31C_RS13205, WP_001298109.1, WP_000951845.1, A31C_RS19590, WP_001195596.1, A31C_RS08770, A31C_RS02535, WP_000816280.1, 1182731.3.251_40.peg, 1182731.3.3293_41.peg, 1182731.3.628_41.peg, WP_000006832.1, 1182731.3.3294_42.peg, 1182731.3.3775_42.peg, A31C_RS01430

Subsystem: Pentose phosphate pathway